One subsystem of Pre-synaptic neuron GSMM (SchroederLabWSU/ecMMU1868-TPS), a genome-scale metabolic model of Mus musculus: 335 reactions and 26 genes (part 2 of 4).

reaction | equation | compartment | EC | gene rule | PMID
V-Type ATPase, H+ Transporting, Lysosomal | ATP [cytoplasm] + H2O [cytoplasm] + 1.58785 prot_A0A0A6YVU0 [cytoplasm] + 0.796705 prot_A0A0N4SVE1 [cytoplasm] + 1.47138 prot_A0A0N4SW07 [cytoplasm] + 1.07034 prot_A0A1Y7VLG0 [cytoplasm] + 1.5814 prot_B0LAC8 [cytoplasm] + 1.06283 prot_B0V2H4 [cytoplasm] + 0.809787 prot_D3YZ23 [cytoplasm] + 2.76948 prot_P57746 [cytoplasm] → ADP [cytoplasm] + H+ [lysosome] + Orthophosphate [cytoplasm] | several | - | Atp6v1d and Atp6v1f and Atp6v1h and Atp6v1e1 and Atp6v1c2 and Atp6v1g2 and Atp6v1a and Atp6v1b2 | -
V-Type ATPase, H+ Transporting, Lysosomal | ATP [cytoplasm] + H2O [cytoplasm] + 0.91529 prot_A0A0A6YVU0 [cytoplasm] + 0.459249 prot_A0A0N4SVE1 [cytoplasm] + 0.848156 prot_A0A0N4SW07 [cytoplasm] + 1.30735 prot_A0A0U1RNU9 [cytoplasm] + 0.616984 prot_A0A1Y7VLG0 [cytoplasm] + 0.612651 prot_B0V2H4 [cytoplasm] + 0.46679 prot_D3YZ23 [cytoplasm] + 1.59643 prot_P57746 [cytoplasm] → ADP [cytoplasm] + H+ [lysosome] + Orthophosphate [cytoplasm] | several | - | Atp6v1d and Atp6v1f and Atp6v1g2 and Atp6v1e1 and Atp6v1c2 and Atp6v1b1 and Atp6v1a and Atp6v1h | -
V-Type ATPase, H+ Transporting, Lysosomal | ATP [cytoplasm] + H2O [cytoplasm] + 1.58785 prot_A0A0A6YVU0 [cytoplasm] + 0.796705 prot_A0A0N4SVE1 [cytoplasm] + 1.47138 prot_A0A0N4SW07 [cytoplasm] + 0.349394 prot_A0A2I3BQD9 [cytoplasm] + 1.5814 prot_B0LAC8 [cytoplasm] + 1.06283 prot_B0V2H4 [cytoplasm] + 0.809787 prot_D3YZ23 [cytoplasm] + 2.76948 prot_P57746 [cytoplasm] → ADP [cytoplasm] + H+ [lysosome] + Orthophosphate [cytoplasm] | several | - | Atp6v1d and Atp6v1h and Atp6v1f and Atp6v1e1 and Atp6v1c1 and Atp6v1g2 and Atp6v1a and Atp6v1b2 | -
V-Type ATPase, H+ Transporting, Lysosomal | ATP [cytoplasm] + H2O [cytoplasm] + 0.271337 prot_A0A0A6YVU0 [cytoplasm] + 0.136144 prot_A0A0N4SVE1 [cytoplasm] + 0.0597058 prot_A0A2I3BQD9 [cytoplasm] + 0.270236 prot_B0LAC8 [cytoplasm] + 0.138379 prot_D3YZ23 [cytoplasm] + 0.473259 prot_P57746 [cytoplasm] + 0.228797 prot_Q3U7E0 [cytoplasm] + 0.43886 prot_Q9D593 [cytoplasm] → ADP [cytoplasm] + H+ [lysosome] + Orthophosphate [cytoplasm] | several | - | Atp6v1d and Atp6v1f and Atp6v1h and Atp6v1a and Atp6v1e2 and Atp6v1g1 and Atp6v1c1 and Atp6v1b2 | -
V-Type ATPase, H+ Transporting, Lysosomal | ATP [cytoplasm] + H2O [cytoplasm] + 0.271337 prot_A0A0A6YVU0 [cytoplasm] + 0.136144 prot_A0A0N4SVE1 [cytoplasm] + 0.182904 prot_A0A1Y7VLG0 [cytoplasm] + 0.270236 prot_B0LAC8 [cytoplasm] + 0.18162 prot_B0V2H4 [cytoplasm] + 0.138379 prot_D3YZ23 [cytoplasm] + 0.473259 prot_P57746 [cytoplasm] + 0.43886 prot_Q9D593 [cytoplasm] → ADP [cytoplasm] + H+ [lysosome] + Orthophosphate [cytoplasm] | several | - | Atp6v1d and Atp6v1f and Atp6v1c2 and Atp6v1g2 and Atp6v1a and Atp6v1e2 and Atp6v1h and Atp6v1b2 | -
V-Type ATPase, H+ Transporting, Lysosomal | ATP [cytoplasm] + H2O [cytoplasm] + 0.271337 prot_A0A0A6YVU0 [cytoplasm] + 0.136144 prot_A0A0N4SVE1 [cytoplasm] + 0.387562 prot_A0A0U1RNU9 [cytoplasm] + 0.0597058 prot_A0A2I3BQD9 [cytoplasm] + 0.138379 prot_D3YZ23 [cytoplasm] + 0.473259 prot_P57746 [cytoplasm] + 0.229364 prot_Q8BMC1 [cytoplasm] + 0.43886 prot_Q9D593 [cytoplasm] → ADP [cytoplasm] + H+ [lysosome] + Orthophosphate [cytoplasm] | several | - | Atp6v1d and Atp6v1f and Atp6v1c1 and Atp6v1b1 and Atp6v1a and Atp6v1e2 and Atp6v1h and Atp6v1g3 | -
V-Type ATPase, H+ Transporting, Lysosomal | ATP [cytoplasm] + H2O [cytoplasm] + 1.58785 prot_A0A0A6YVU0 [cytoplasm] + 0.796705 prot_A0A0N4SVE1 [cytoplasm] + 1.47138 prot_A0A0N4SW07 [cytoplasm] + 1.07034 prot_A0A1Y7VLG0 [cytoplasm] + 1.5814 prot_B0LAC8 [cytoplasm] + 1.06283 prot_B0V2H4 [cytoplasm] + 0.809787 prot_D3YZ23 [cytoplasm] + 2.76948 prot_P57746 [cytoplasm] → ADP [cytoplasm] + H+ [lysosome] + Orthophosphate [cytoplasm] | several | - | Atp6v1d and Atp6v1f and Atp6v1g2 and Atp6v1e1 and Atp6v1c2 and Atp6v1a and Atp6v1h and Atp6v1b2 | -
V-Type ATPase, H+ Transporting, Lysosomal | ATP [cytoplasm] + H2O [cytoplasm] + 0.271337 prot_A0A0A6YVU0 [cytoplasm] + 0.136144 prot_A0A0N4SVE1 [cytoplasm] + 0.0597058 prot_A0A2I3BQD9 [cytoplasm] + 0.270236 prot_B0LAC8 [cytoplasm] + 0.138379 prot_D3YZ23 [cytoplasm] + 0.473259 prot_P57746 [cytoplasm] + 0.228797 prot_Q3U7E0 [cytoplasm] + 0.43886 prot_Q9D593 [cytoplasm] → ADP [cytoplasm] + H+ [lysosome] + Orthophosphate [cytoplasm] | several | - | Atp6v1d and Atp6v1f and Atp6v1h and Atp6v1c1 and Atp6v1a and Atp6v1e2 and Atp6v1g1 and Atp6v1b2 | -
V-Type ATPase, H+ Transporting, Lysosomal | ATP [cytoplasm] + H2O [cytoplasm] + 0.271337 prot_A0A0A6YVU0 [cytoplasm] + 0.136144 prot_A0A0N4SVE1 [cytoplasm] + 0.182904 prot_A0A1Y7VLG0 [cytoplasm] + 0.270236 prot_B0LAC8 [cytoplasm] + 0.138379 prot_D3YZ23 [cytoplasm] + 0.473259 prot_P57746 [cytoplasm] + 0.229364 prot_Q8BMC1 [cytoplasm] + 0.43886 prot_Q9D593 [cytoplasm] → ADP [cytoplasm] + H+ [lysosome] + Orthophosphate [cytoplasm] | several | - | Atp6v1d and Atp6v1f and Atp6v1g3 and Atp6v1c2 and Atp6v1e2 and Atp6v1h and Atp6v1a and Atp6v1b2 | -
V-Type ATPase, H+ Transporting, Lysosomal | ATP [cytoplasm] + H2O [cytoplasm] + 0.271337 prot_A0A0A6YVU0 [cytoplasm] + 0.136144 prot_A0A0N4SVE1 [cytoplasm] + 0.387562 prot_A0A0U1RNU9 [cytoplasm] + 0.0597058 prot_A0A2I3BQD9 [cytoplasm] + 0.138379 prot_D3YZ23 [cytoplasm] + 0.473259 prot_P57746 [cytoplasm] + 0.228797 prot_Q3U7E0 [cytoplasm] + 0.43886 prot_Q9D593 [cytoplasm] → ADP [cytoplasm] + H+ [lysosome] + Orthophosphate [cytoplasm] | several | - | Atp6v1d and Atp6v1f and Atp6v1c1 and Atp6v1b1 and Atp6v1a and Atp6v1e2 and Atp6v1h and Atp6v1g1 | -
V-Type ATPase, H+ Transporting, Lysosomal | ATP [cytoplasm] + H2O [cytoplasm] + 0.851869 prot_A0A0A6YVU0 [cytoplasm] + 0.427427 prot_A0A0N4SVE1 [cytoplasm] + 0.789386 prot_A0A0N4SW07 [cytoplasm] + 1.21676 prot_A0A0U1RNU9 [cytoplasm] + 0.187448 prot_A0A2I3BQD9 [cytoplasm] + 0.434445 prot_D3YZ23 [cytoplasm] + 1.48581 prot_P57746 [cytoplasm] + 0.718314 prot_Q3U7E0 [cytoplasm] → ADP [cytoplasm] + H+ [lysosome] + Orthophosphate [cytoplasm] | several | - | Atp6v1d and Atp6v1f and Atp6v1e1 and Atp6v1c1 and Atp6v1b1 and Atp6v1a and Atp6v1h and Atp6v1g1 | -
V-Type ATPase, H+ Transporting, Lysosomal | ATP [cytoplasm] + H2O [cytoplasm] + 0.91529 prot_A0A0A6YVU0 [cytoplasm] + 0.459249 prot_A0A0N4SVE1 [cytoplasm] + 0.848156 prot_A0A0N4SW07 [cytoplasm] + 1.30735 prot_A0A0U1RNU9 [cytoplasm] + 0.616984 prot_A0A1Y7VLG0 [cytoplasm] + 0.612651 prot_B0V2H4 [cytoplasm] + 0.46679 prot_D3YZ23 [cytoplasm] + 1.59643 prot_P57746 [cytoplasm] → ADP [cytoplasm] + H+ [lysosome] + Orthophosphate [cytoplasm] | several | - | Atp6v1d and Atp6v1h and Atp6v1f and Atp6v1g2 and Atp6v1e1 and Atp6v1c2 and Atp6v1b1 and Atp6v1a | -
V-Type ATPase, H+ Transporting, Lysosomal | ATP [cytoplasm] + H2O [cytoplasm] + 0.271337 prot_A0A0A6YVU0 [cytoplasm] + 0.136144 prot_A0A0N4SVE1 [cytoplasm] + 0.387562 prot_A0A0U1RNU9 [cytoplasm] + 0.182904 prot_A0A1Y7VLG0 [cytoplasm] + 0.138379 prot_D3YZ23 [cytoplasm] + 0.473259 prot_P57746 [cytoplasm] + 0.228797 prot_Q3U7E0 [cytoplasm] + 0.43886 prot_Q9D593 [cytoplasm] → ADP [cytoplasm] + H+ [lysosome] + Orthophosphate [cytoplasm] | several | - | Atp6v1d and Atp6v1f and Atp6v1c2 and Atp6v1b1 and Atp6v1a and Atp6v1e2 and Atp6v1h and Atp6v1g1 | -
V-Type ATPase, H+ Transporting, Lysosomal | ATP [cytoplasm] + H2O [cytoplasm] + 0.91529 prot_A0A0A6YVU0 [cytoplasm] + 0.459249 prot_A0A0N4SVE1 [cytoplasm] + 0.848156 prot_A0A0N4SW07 [cytoplasm] + 1.30735 prot_A0A0U1RNU9 [cytoplasm] + 0.616984 prot_A0A1Y7VLG0 [cytoplasm] + 0.46679 prot_D3YZ23 [cytoplasm] + 1.59643 prot_P57746 [cytoplasm] + 0.773706 prot_Q8BMC1 [cytoplasm] → ADP [cytoplasm] + H+ [lysosome] + Orthophosphate [cytoplasm] | several | - | Atp6v1d and Atp6v1f and Atp6v1g3 and Atp6v1e1 and Atp6v1c2 and Atp6v1b1 and Atp6v1a and Atp6v1h | -
V-Type ATPase, H+ Transporting, Lysosomal | ATP [cytoplasm] + H2O [cytoplasm] + 1.58785 prot_A0A0A6YVU0 [cytoplasm] + 0.796705 prot_A0A0N4SVE1 [cytoplasm] + 1.47138 prot_A0A0N4SW07 [cytoplasm] + 0.349394 prot_A0A2I3BQD9 [cytoplasm] + 1.5814 prot_B0LAC8 [cytoplasm] + 1.06283 prot_B0V2H4 [cytoplasm] + 0.809787 prot_D3YZ23 [cytoplasm] + 2.76948 prot_P57746 [cytoplasm] → ADP [cytoplasm] + H+ [lysosome] + Orthophosphate [cytoplasm] | several | - | Atp6v1d and Atp6v1h and Atp6v1f and Atp6v1e1 and Atp6v1g2 and Atp6v1a and Atp6v1c1 and Atp6v1b2 | -
V-Type ATPase, H+ Transporting, Lysosomal | ATP [cytoplasm] + H2O [cytoplasm] + 1.58785 prot_A0A0A6YVU0 [cytoplasm] + 0.796705 prot_A0A0N4SVE1 [cytoplasm] + 1.47138 prot_A0A0N4SW07 [cytoplasm] + 0.349394 prot_A0A2I3BQD9 [cytoplasm] + 1.5814 prot_B0LAC8 [cytoplasm] + 1.06283 prot_B0V2H4 [cytoplasm] + 0.809787 prot_D3YZ23 [cytoplasm] + 2.76948 prot_P57746 [cytoplasm] → ADP [cytoplasm] + H+ [lysosome] + Orthophosphate [cytoplasm] | several | - | Atp6v1d and Atp6v1f and Atp6v1g2 and Atp6v1h and Atp6v1e1 and Atp6v1c1 and Atp6v1a and Atp6v1b2 | -
V-Type ATPase, H+ Transporting, Lysosomal | ATP [cytoplasm] + H2O [cytoplasm] + 0.271337 prot_A0A0A6YVU0 [cytoplasm] + 0.136144 prot_A0A0N4SVE1 [cytoplasm] + 0.387562 prot_A0A0U1RNU9 [cytoplasm] + 0.0597058 prot_A0A2I3BQD9 [cytoplasm] + 0.138379 prot_D3YZ23 [cytoplasm] + 0.473259 prot_P57746 [cytoplasm] + 0.229364 prot_Q8BMC1 [cytoplasm] + 0.43886 prot_Q9D593 [cytoplasm] → ADP [cytoplasm] + H+ [lysosome] + Orthophosphate [cytoplasm] | several | - | Atp6v1d and Atp6v1h and Atp6v1f and Atp6v1b1 and Atp6v1e2 and Atp6v1g3 and Atp6v1a and Atp6v1c1 | -
V-Type ATPase, H+ Transporting, Lysosomal | ATP [cytoplasm] + H2O [cytoplasm] + 0.271337 prot_A0A0A6YVU0 [cytoplasm] + 0.136144 prot_A0A0N4SVE1 [cytoplasm] + 0.387562 prot_A0A0U1RNU9 [cytoplasm] + 0.182904 prot_A0A1Y7VLG0 [cytoplasm] + 0.138379 prot_D3YZ23 [cytoplasm] + 0.473259 prot_P57746 [cytoplasm] + 0.229364 prot_Q8BMC1 [cytoplasm] + 0.43886 prot_Q9D593 [cytoplasm] → ADP [cytoplasm] + H+ [lysosome] + Orthophosphate [cytoplasm] | several | - | Atp6v1d and Atp6v1h and Atp6v1f and Atp6v1c2 and Atp6v1b1 and Atp6v1e2 and Atp6v1g3 and Atp6v1a | -
V-Type ATPase, H+ Transporting, Lysosomal | ATP [cytoplasm] + H2O [cytoplasm] + 0.271337 prot_A0A0A6YVU0 [cytoplasm] + 0.136144 prot_A0A0N4SVE1 [cytoplasm] + 0.387562 prot_A0A0U1RNU9 [cytoplasm] + 0.0597058 prot_A0A2I3BQD9 [cytoplasm] + 0.138379 prot_D3YZ23 [cytoplasm] + 0.473259 prot_P57746 [cytoplasm] + 0.229364 prot_Q8BMC1 [cytoplasm] + 0.43886 prot_Q9D593 [cytoplasm] → ADP [cytoplasm] + H+ [lysosome] + Orthophosphate [cytoplasm] | several | - | Atp6v1d and Atp6v1h and Atp6v1f and Atp6v1g3 and Atp6v1b1 and Atp6v1e2 and Atp6v1a and Atp6v1c1 | -
V-Type ATPase, H+ Transporting, Lysosomal | ATP [cytoplasm] + H2O [cytoplasm] + 0.271337 prot_A0A0A6YVU0 [cytoplasm] + 0.136144 prot_A0A0N4SVE1 [cytoplasm] + 0.0597058 prot_A0A2I3BQD9 [cytoplasm] + 0.270236 prot_B0LAC8 [cytoplasm] + 0.138379 prot_D3YZ23 [cytoplasm] + 0.473259 prot_P57746 [cytoplasm] + 0.229364 prot_Q8BMC1 [cytoplasm] + 0.43886 prot_Q9D593 [cytoplasm] → ADP [cytoplasm] + H+ [lysosome] + Orthophosphate [cytoplasm] | several | - | Atp6v1d and Atp6v1f and Atp6v1a and Atp6v1e2 and Atp6v1h and Atp6v1g3 and Atp6v1c1 and Atp6v1b2 | -
V-Type ATPase, H+ Transporting, Lysosomal | ATP [cytoplasm] + H2O [cytoplasm] + 0.271337 prot_A0A0A6YVU0 [cytoplasm] + 0.136144 prot_A0A0N4SVE1 [cytoplasm] + 0.387562 prot_A0A0U1RNU9 [cytoplasm] + 0.0597058 prot_A0A2I3BQD9 [cytoplasm] + 0.18162 prot_B0V2H4 [cytoplasm] + 0.138379 prot_D3YZ23 [cytoplasm] + 0.473259 prot_P57746 [cytoplasm] + 0.43886 prot_Q9D593 [cytoplasm] → ADP [cytoplasm] + H+ [lysosome] + Orthophosphate [cytoplasm] | several | - | Atp6v1d and Atp6v1f and Atp6v1g2 and Atp6v1c1 and Atp6v1b1 and Atp6v1a and Atp6v1e2 and Atp6v1h | -
V-Type ATPase, H+ Transporting, Lysosomal | ATP [cytoplasm] + H2O [cytoplasm] + 0.91529 prot_A0A0A6YVU0 [cytoplasm] + 0.459249 prot_A0A0N4SVE1 [cytoplasm] + 0.848156 prot_A0A0N4SW07 [cytoplasm] + 1.30735 prot_A0A0U1RNU9 [cytoplasm] + 0.616984 prot_A0A1Y7VLG0 [cytoplasm] + 0.46679 prot_D3YZ23 [cytoplasm] + 1.59643 prot_P57746 [cytoplasm] + 0.773706 prot_Q8BMC1 [cytoplasm] → ADP [cytoplasm] + H+ [lysosome] + Orthophosphate [cytoplasm] | several | - | Atp6v1d and Atp6v1h and Atp6v1f and Atp6v1e1 and Atp6v1c2 and Atp6v1b1 and Atp6v1a and Atp6v1g3 | -
V-Type ATPase, H+ Transporting, Lysosomal | ATP [cytoplasm] + H2O [cytoplasm] + 0.851869 prot_A0A0A6YVU0 [cytoplasm] + 0.427427 prot_A0A0N4SVE1 [cytoplasm] + 0.789386 prot_A0A0N4SW07 [cytoplasm] + 1.21676 prot_A0A0U1RNU9 [cytoplasm] + 0.187448 prot_A0A2I3BQD9 [cytoplasm] + 0.434445 prot_D3YZ23 [cytoplasm] + 1.48581 prot_P57746 [cytoplasm] + 0.718314 prot_Q3U7E0 [cytoplasm] → ADP [cytoplasm] + H+ [lysosome] + Orthophosphate [cytoplasm] | several | - | Atp6v1d and Atp6v1h and Atp6v1f and Atp6v1e1 and Atp6v1b1 and Atp6v1a and Atp6v1g1 and Atp6v1c1 | -
V-Type ATPase, H+ Transporting, Lysosomal | ATP [cytoplasm] + H2O [cytoplasm] + 1.58785 prot_A0A0A6YVU0 [cytoplasm] + 0.796705 prot_A0A0N4SVE1 [cytoplasm] + 1.47138 prot_A0A0N4SW07 [cytoplasm] + 0.349394 prot_A0A2I3BQD9 [cytoplasm] + 1.5814 prot_B0LAC8 [cytoplasm] + 0.809787 prot_D3YZ23 [cytoplasm] + 2.76948 prot_P57746 [cytoplasm] + 1.34222 prot_Q8BMC1 [cytoplasm] → ADP [cytoplasm] + H+ [lysosome] + Orthophosphate [cytoplasm] | several | - | Atp6v1d and Atp6v1h and Atp6v1f and Atp6v1e1 and Atp6v1a and Atp6v1g3 and Atp6v1c1 and Atp6v1b2 | -
V-Type ATPase, H+ Transporting, Lysosomal | ATP [cytoplasm] + H2O [cytoplasm] + 0.851869 prot_A0A0A6YVU0 [cytoplasm] + 0.427427 prot_A0A0N4SVE1 [cytoplasm] + 0.789386 prot_A0A0N4SW07 [cytoplasm] + 1.21676 prot_A0A0U1RNU9 [cytoplasm] + 0.574232 prot_A0A1Y7VLG0 [cytoplasm] + 0.434445 prot_D3YZ23 [cytoplasm] + 1.48581 prot_P57746 [cytoplasm] + 0.718314 prot_Q3U7E0 [cytoplasm] → ADP [cytoplasm] + H+ [lysosome] + Orthophosphate [cytoplasm] | several | - | Atp6v1d and Atp6v1f and Atp6v1h and Atp6v1e1 and Atp6v1c2 and Atp6v1b1 and Atp6v1a and Atp6v1g1 | -
V-Type ATPase, H+ Transporting, Lysosomal | ATP [cytoplasm] + H2O [cytoplasm] + 0.271337 prot_A0A0A6YVU0 [cytoplasm] + 0.136144 prot_A0A0N4SVE1 [cytoplasm] + 0.387562 prot_A0A0U1RNU9 [cytoplasm] + 0.0597058 prot_A0A2I3BQD9 [cytoplasm] + 0.138379 prot_D3YZ23 [cytoplasm] + 0.473259 prot_P57746 [cytoplasm] + 0.229364 prot_Q8BMC1 [cytoplasm] + 0.43886 prot_Q9D593 [cytoplasm] → ADP [cytoplasm] + H+ [lysosome] + Orthophosphate [cytoplasm] | several | - | Atp6v1d and Atp6v1f and Atp6v1b1 and Atp6v1a and Atp6v1e2 and Atp6v1h and Atp6v1g3 and Atp6v1c1 | -
V-Type ATPase, H+ Transporting, Lysosomal | ATP [cytoplasm] + H2O [cytoplasm] + 1.58785 prot_A0A0A6YVU0 [cytoplasm] + 0.796705 prot_A0A0N4SVE1 [cytoplasm] + 1.47138 prot_A0A0N4SW07 [cytoplasm] + 0.349394 prot_A0A2I3BQD9 [cytoplasm] + 1.5814 prot_B0LAC8 [cytoplasm] + 1.06283 prot_B0V2H4 [cytoplasm] + 0.809787 prot_D3YZ23 [cytoplasm] + 2.76948 prot_P57746 [cytoplasm] → ADP [cytoplasm] + H+ [lysosome] + Orthophosphate [cytoplasm] | several | - | Atp6v1d and Atp6v1h and Atp6v1f and Atp6v1g2 and Atp6v1e1 and Atp6v1a and Atp6v1c1 and Atp6v1b2 | -
V-Type ATPase, H+ Transporting, Lysosomal | ATP [cytoplasm] + H2O [cytoplasm] + 0.271337 prot_A0A0A6YVU0 [cytoplasm] + 0.136144 prot_A0A0N4SVE1 [cytoplasm] + 0.387562 prot_A0A0U1RNU9 [cytoplasm] + 0.182904 prot_A0A1Y7VLG0 [cytoplasm] + 0.138379 prot_D3YZ23 [cytoplasm] + 0.473259 prot_P57746 [cytoplasm] + 0.229364 prot_Q8BMC1 [cytoplasm] + 0.43886 prot_Q9D593 [cytoplasm] → ADP [cytoplasm] + H+ [lysosome] + Orthophosphate [cytoplasm] | several | - | Atp6v1d and Atp6v1f and Atp6v1c2 and Atp6v1b1 and Atp6v1a and Atp6v1e2 and Atp6v1h and Atp6v1g3 | -
V-Type ATPase, H+ Transporting, Lysosomal | ATP [cytoplasm] + H2O [cytoplasm] + 0.91529 prot_A0A0A6YVU0 [cytoplasm] + 0.459249 prot_A0A0N4SVE1 [cytoplasm] + 0.848156 prot_A0A0N4SW07 [cytoplasm] + 1.30735 prot_A0A0U1RNU9 [cytoplasm] + 0.201403 prot_A0A2I3BQD9 [cytoplasm] + 0.46679 prot_D3YZ23 [cytoplasm] + 1.59643 prot_P57746 [cytoplasm] + 0.773706 prot_Q8BMC1 [cytoplasm] → ADP [cytoplasm] + H+ [lysosome] + Orthophosphate [cytoplasm] | several | - | Atp6v1d and Atp6v1h and Atp6v1f and Atp6v1g3 and Atp6v1e1 and Atp6v1c1 and Atp6v1b1 and Atp6v1a | -
V-Type ATPase, H+ Transporting, Lysosomal | ATP [cytoplasm] + H2O [cytoplasm] + 1.58785 prot_A0A0A6YVU0 [cytoplasm] + 0.796705 prot_A0A0N4SVE1 [cytoplasm] + 1.47138 prot_A0A0N4SW07 [cytoplasm] + 1.07034 prot_A0A1Y7VLG0 [cytoplasm] + 1.5814 prot_B0LAC8 [cytoplasm] + 1.06283 prot_B0V2H4 [cytoplasm] + 0.809787 prot_D3YZ23 [cytoplasm] + 2.76948 prot_P57746 [cytoplasm] → ADP [cytoplasm] + H+ [lysosome] + Orthophosphate [cytoplasm] | several | - | Atp6v1d and Atp6v1h and Atp6v1f and Atp6v1g2 and Atp6v1e1 and Atp6v1c2 and Atp6v1a and Atp6v1b2 | -
V-Type ATPase, H+ Transporting, Lysosomal | ATP [cytoplasm] + H2O [cytoplasm] + 0.91529 prot_A0A0A6YVU0 [cytoplasm] + 0.459249 prot_A0A0N4SVE1 [cytoplasm] + 0.848156 prot_A0A0N4SW07 [cytoplasm] + 1.30735 prot_A0A0U1RNU9 [cytoplasm] + 0.201403 prot_A0A2I3BQD9 [cytoplasm] + 0.46679 prot_D3YZ23 [cytoplasm] + 1.59643 prot_P57746 [cytoplasm] + 0.773706 prot_Q8BMC1 [cytoplasm] → ADP [cytoplasm] + H+ [lysosome] + Orthophosphate [cytoplasm] | several | - | Atp6v1d and Atp6v1f and Atp6v1b1 and Atp6v1g3 and Atp6v1h and Atp6v1e1 and Atp6v1c1 and Atp6v1a | -
V-Type ATPase, H+ Transporting, Lysosomal | ATP [cytoplasm] + H2O [cytoplasm] + 0.91529 prot_A0A0A6YVU0 [cytoplasm] + 0.459249 prot_A0A0N4SVE1 [cytoplasm] + 0.848156 prot_A0A0N4SW07 [cytoplasm] + 1.30735 prot_A0A0U1RNU9 [cytoplasm] + 0.201403 prot_A0A2I3BQD9 [cytoplasm] + 0.46679 prot_D3YZ23 [cytoplasm] + 1.59643 prot_P57746 [cytoplasm] + 0.773706 prot_Q8BMC1 [cytoplasm] → ADP [cytoplasm] + H+ [lysosome] + Orthophosphate [cytoplasm] | several | - | Atp6v1d and Atp6v1h and Atp6v1f and Atp6v1g3 and Atp6v1e1 and Atp6v1b1 and Atp6v1a and Atp6v1c1 | -
V-Type ATPase, H+ Transporting, Lysosomal | ATP [cytoplasm] + H2O [cytoplasm] + 0.271337 prot_A0A0A6YVU0 [cytoplasm] + 0.136144 prot_A0A0N4SVE1 [cytoplasm] + 0.182904 prot_A0A1Y7VLG0 [cytoplasm] + 0.270236 prot_B0LAC8 [cytoplasm] + 0.138379 prot_D3YZ23 [cytoplasm] + 0.473259 prot_P57746 [cytoplasm] + 0.229364 prot_Q8BMC1 [cytoplasm] + 0.43886 prot_Q9D593 [cytoplasm] → ADP [cytoplasm] + H+ [lysosome] + Orthophosphate [cytoplasm] | several | - | Atp6v1d and Atp6v1f and Atp6v1c2 and Atp6v1e2 and Atp6v1g3 and Atp6v1h and Atp6v1a and Atp6v1b2 | -
V-Type ATPase, H+ Transporting, Lysosomal | ATP [cytoplasm] + H2O [cytoplasm] + 0.00308999 prot_A0A0A0MQI2 [cytoplasm] + 0.0196684 prot_A0A494BAP5 [cytoplasm] + 0.0273191 prot_P63082 [cytoplasm] + 0.165223 prot_Q920R6 [cytoplasm] + 0.0696647 prot_Q921S5 [cytoplasm] → ADP [cytoplasm] + H+ [lysosome] + Orthophosphate [cytoplasm] | several | - | Atp6v0a4 and Atp6v0b and Atp6v0c and Atp6v0e and Atp6v0d1 | -
V-Type ATPase, H+ Transporting, Lysosomal | ATP [cytoplasm] + H2O [cytoplasm] + 0.91529 prot_A0A0A6YVU0 [cytoplasm] + 0.459249 prot_A0A0N4SVE1 [cytoplasm] + 0.848156 prot_A0A0N4SW07 [cytoplasm] + 1.30735 prot_A0A0U1RNU9 [cytoplasm] + 0.201403 prot_A0A2I3BQD9 [cytoplasm] + 0.46679 prot_D3YZ23 [cytoplasm] + 1.59643 prot_P57746 [cytoplasm] + 0.773706 prot_Q8BMC1 [cytoplasm] → ADP [cytoplasm] + H+ [lysosome] + Orthophosphate [cytoplasm] | several | - | Atp6v1d and Atp6v1f and Atp6v1g3 and Atp6v1e1 and Atp6v1b1 and Atp6v1a and Atp6v1h and Atp6v1c1 | -
V-Type ATPase, H+ Transporting, Lysosomal | ATP [cytoplasm] + H2O [cytoplasm] + 0.91529 prot_A0A0A6YVU0 [cytoplasm] + 0.459249 prot_A0A0N4SVE1 [cytoplasm] + 0.848156 prot_A0A0N4SW07 [cytoplasm] + 1.30735 prot_A0A0U1RNU9 [cytoplasm] + 0.616984 prot_A0A1Y7VLG0 [cytoplasm] + 0.612651 prot_B0V2H4 [cytoplasm] + 0.46679 prot_D3YZ23 [cytoplasm] + 1.59643 prot_P57746 [cytoplasm] → ADP [cytoplasm] + H+ [lysosome] + Orthophosphate [cytoplasm] | several | - | Atp6v1d and Atp6v1f and Atp6v1h and Atp6v1e1 and Atp6v1c2 and Atp6v1g2 and Atp6v1b1 and Atp6v1a | -
V-Type ATPase, H+ Transporting, Lysosomal | ATP [cytoplasm] + H2O [cytoplasm] + 0.271337 prot_A0A0A6YVU0 [cytoplasm] + 0.136144 prot_A0A0N4SVE1 [cytoplasm] + 0.0597058 prot_A0A2I3BQD9 [cytoplasm] + 0.270236 prot_B0LAC8 [cytoplasm] + 0.18162 prot_B0V2H4 [cytoplasm] + 0.138379 prot_D3YZ23 [cytoplasm] + 0.473259 prot_P57746 [cytoplasm] + 0.43886 prot_Q9D593 [cytoplasm] → ADP [cytoplasm] + H+ [lysosome] + Orthophosphate [cytoplasm] | several | - | Atp6v1d and Atp6v1f and Atp6v1g2 and Atp6v1c1 and Atp6v1a and Atp6v1e2 and Atp6v1h and Atp6v1b2 | -
V-Type ATPase, H+ Transporting, Lysosomal | ATP [cytoplasm] + H2O [cytoplasm] + 0.271337 prot_A0A0A6YVU0 [cytoplasm] + 0.136144 prot_A0A0N4SVE1 [cytoplasm] + 0.0597058 prot_A0A2I3BQD9 [cytoplasm] + 0.270236 prot_B0LAC8 [cytoplasm] + 0.138379 prot_D3YZ23 [cytoplasm] + 0.473259 prot_P57746 [cytoplasm] + 0.228797 prot_Q3U7E0 [cytoplasm] + 0.43886 prot_Q9D593 [cytoplasm] → ADP [cytoplasm] + H+ [lysosome] + Orthophosphate [cytoplasm] | several | - | Atp6v1d and Atp6v1h and Atp6v1f and Atp6v1a and Atp6v1e2 and Atp6v1g1 and Atp6v1c1 and Atp6v1b2 | -
V-Type ATPase, H+ Transporting, Lysosomal | ATP [cytoplasm] + H2O [cytoplasm] + 0.271337 prot_A0A0A6YVU0 [cytoplasm] + 0.136144 prot_A0A0N4SVE1 [cytoplasm] + 0.387562 prot_A0A0U1RNU9 [cytoplasm] + 0.182904 prot_A0A1Y7VLG0 [cytoplasm] + 0.18162 prot_B0V2H4 [cytoplasm] + 0.138379 prot_D3YZ23 [cytoplasm] + 0.473259 prot_P57746 [cytoplasm] + 0.43886 prot_Q9D593 [cytoplasm] → ADP [cytoplasm] + H+ [lysosome] + Orthophosphate [cytoplasm] | several | - | Atp6v1d and Atp6v1h and Atp6v1f and Atp6v1g2 and Atp6v1c2 and Atp6v1b1 and Atp6v1e2 and Atp6v1a | -
V-Type ATPase, H+ Transporting, Lysosomal | ATP [cytoplasm] + H2O [cytoplasm] + 0.91529 prot_A0A0A6YVU0 [cytoplasm] + 0.459249 prot_A0A0N4SVE1 [cytoplasm] + 0.848156 prot_A0A0N4SW07 [cytoplasm] + 1.30735 prot_A0A0U1RNU9 [cytoplasm] + 0.201403 prot_A0A2I3BQD9 [cytoplasm] + 0.612651 prot_B0V2H4 [cytoplasm] + 0.46679 prot_D3YZ23 [cytoplasm] + 1.59643 prot_P57746 [cytoplasm] → ADP [cytoplasm] + H+ [lysosome] + Orthophosphate [cytoplasm] | several | - | Atp6v1d and Atp6v1f and Atp6v1g2 and Atp6v1b1 and Atp6v1e1 and Atp6v1c1 and Atp6v1a and Atp6v1h | -
V-Type ATPase, H+ Transporting, Lysosomal | ATP [cytoplasm] + H2O [cytoplasm] + 0.271337 prot_A0A0A6YVU0 [cytoplasm] + 0.136144 prot_A0A0N4SVE1 [cytoplasm] + 0.0597058 prot_A0A2I3BQD9 [cytoplasm] + 0.270236 prot_B0LAC8 [cytoplasm] + 0.138379 prot_D3YZ23 [cytoplasm] + 0.473259 prot_P57746 [cytoplasm] + 0.229364 prot_Q8BMC1 [cytoplasm] + 0.43886 prot_Q9D593 [cytoplasm] → ADP [cytoplasm] + H+ [lysosome] + Orthophosphate [cytoplasm] | several | - | Atp6v1d and Atp6v1f and Atp6v1e2 and Atp6v1g3 and Atp6v1h and Atp6v1a and Atp6v1b2 and Atp6v1c1 | -
V-Type ATPase, H+ Transporting, Lysosomal | ATP [cytoplasm] + H2O [cytoplasm] + 0.271337 prot_A0A0A6YVU0 [cytoplasm] + 0.136144 prot_A0A0N4SVE1 [cytoplasm] + 0.0597058 prot_A0A2I3BQD9 [cytoplasm] + 0.270236 prot_B0LAC8 [cytoplasm] + 0.18162 prot_B0V2H4 [cytoplasm] + 0.138379 prot_D3YZ23 [cytoplasm] + 0.473259 prot_P57746 [cytoplasm] + 0.43886 prot_Q9D593 [cytoplasm] → ADP [cytoplasm] + H+ [lysosome] + Orthophosphate [cytoplasm] | several | - | Atp6v1d and Atp6v1h and Atp6v1f and Atp6v1g2 and Atp6v1e2 and Atp6v1c1 and Atp6v1a and Atp6v1b2 | -
V-Type ATPase, H+ Transporting, Lysosomal | ATP [cytoplasm] + H2O [cytoplasm] + 0.91529 prot_A0A0A6YVU0 [cytoplasm] + 0.459249 prot_A0A0N4SVE1 [cytoplasm] + 0.848156 prot_A0A0N4SW07 [cytoplasm] + 1.30735 prot_A0A0U1RNU9 [cytoplasm] + 0.201403 prot_A0A2I3BQD9 [cytoplasm] + 0.46679 prot_D3YZ23 [cytoplasm] + 1.59643 prot_P57746 [cytoplasm] + 0.773706 prot_Q8BMC1 [cytoplasm] → ADP [cytoplasm] + H+ [lysosome] + Orthophosphate [cytoplasm] | several | - | Atp6v1d and Atp6v1f and Atp6v1h and Atp6v1e1 and Atp6v1b1 and Atp6v1a and Atp6v1g3 and Atp6v1c1 | -
V-Type ATPase, H+ Transporting, Lysosomal | ATP [cytoplasm] + H2O [cytoplasm] + 0.91529 prot_A0A0A6YVU0 [cytoplasm] + 0.459249 prot_A0A0N4SVE1 [cytoplasm] + 0.848156 prot_A0A0N4SW07 [cytoplasm] + 1.30735 prot_A0A0U1RNU9 [cytoplasm] + 0.201403 prot_A0A2I3BQD9 [cytoplasm] + 0.612651 prot_B0V2H4 [cytoplasm] + 0.46679 prot_D3YZ23 [cytoplasm] + 1.59643 prot_P57746 [cytoplasm] → ADP [cytoplasm] + H+ [lysosome] + Orthophosphate [cytoplasm] | several | - | Atp6v1d and Atp6v1h and Atp6v1f and Atp6v1g2 and Atp6v1e1 and Atp6v1c1 and Atp6v1b1 and Atp6v1a | -
V-Type ATPase, H+ Transporting, Lysosomal | ATP [cytoplasm] + H2O [cytoplasm] + 0.00308999 prot_A0A0A0MQI2 [cytoplasm] + 0.0196684 prot_A0A494BAP5 [cytoplasm] + 0.00772151 prot_B1AWC2 [cytoplasm] + 0.0273191 prot_P63082 [cytoplasm] + 0.166712 prot_Q9Z1G4 [cytoplasm] → ADP [cytoplasm] + H+ [lysosome] + Orthophosphate [cytoplasm] | several | - | Atp6v0b and Atp6v0c and Atp6v0e and Atp6v0a1 and Atp6v0d2 | -
V-Type ATPase, H+ Transporting, Lysosomal | ATP [cytoplasm] + H2O [cytoplasm] + 1.58785 prot_A0A0A6YVU0 [cytoplasm] + 0.796705 prot_A0A0N4SVE1 [cytoplasm] + 1.47138 prot_A0A0N4SW07 [cytoplasm] + 0.349394 prot_A0A2I3BQD9 [cytoplasm] + 1.5814 prot_B0LAC8 [cytoplasm] + 0.809787 prot_D3YZ23 [cytoplasm] + 2.76948 prot_P57746 [cytoplasm] + 1.34222 prot_Q8BMC1 [cytoplasm] → ADP [cytoplasm] + H+ [lysosome] + Orthophosphate [cytoplasm] | several | - | Atp6v1d and Atp6v1f and Atp6v1e1 and Atp6v1a and Atp6v1h and Atp6v1g3 and Atp6v1c1 and Atp6v1b2 | -
V-Type ATPase, H+ Transporting, Lysosomal | ATP [cytoplasm] + H2O [cytoplasm] + 0.271337 prot_A0A0A6YVU0 [cytoplasm] + 0.136144 prot_A0A0N4SVE1 [cytoplasm] + 0.387562 prot_A0A0U1RNU9 [cytoplasm] + 0.0597058 prot_A0A2I3BQD9 [cytoplasm] + 0.18162 prot_B0V2H4 [cytoplasm] + 0.138379 prot_D3YZ23 [cytoplasm] + 0.473259 prot_P57746 [cytoplasm] + 0.43886 prot_Q9D593 [cytoplasm] → ADP [cytoplasm] + H+ [lysosome] + Orthophosphate [cytoplasm] | several | - | Atp6v1d and Atp6v1h and Atp6v1f and Atp6v1g2 and Atp6v1b1 and Atp6v1e2 and Atp6v1c1 and Atp6v1a | -
V-Type ATPase, H+ Transporting, Lysosomal | ATP [cytoplasm] + H2O [cytoplasm] + 0.271337 prot_A0A0A6YVU0 [cytoplasm] + 0.136144 prot_A0A0N4SVE1 [cytoplasm] + 0.0597058 prot_A0A2I3BQD9 [cytoplasm] + 0.270236 prot_B0LAC8 [cytoplasm] + 0.18162 prot_B0V2H4 [cytoplasm] + 0.138379 prot_D3YZ23 [cytoplasm] + 0.473259 prot_P57746 [cytoplasm] + 0.43886 prot_Q9D593 [cytoplasm] → ADP [cytoplasm] + H+ [lysosome] + Orthophosphate [cytoplasm] | several | - | Atp6v1d and Atp6v1f and Atp6v1g2 and Atp6v1e2 and Atp6v1h and Atp6v1a and Atp6v1b2 and Atp6v1c1 | -
V-Type ATPase, H+ Transporting, Lysosomal | ATP [cytoplasm] + H2O [cytoplasm] + 0.271337 prot_A0A0A6YVU0 [cytoplasm] + 0.136144 prot_A0A0N4SVE1 [cytoplasm] + 0.387562 prot_A0A0U1RNU9 [cytoplasm] + 0.0597058 prot_A0A2I3BQD9 [cytoplasm] + 0.138379 prot_D3YZ23 [cytoplasm] + 0.473259 prot_P57746 [cytoplasm] + 0.228797 prot_Q3U7E0 [cytoplasm] + 0.43886 prot_Q9D593 [cytoplasm] → ADP [cytoplasm] + H+ [lysosome] + Orthophosphate [cytoplasm] | several | - | Atp6v1d and Atp6v1h and Atp6v1f and Atp6v1b1 and Atp6v1a and Atp6v1e2 and Atp6v1g1 and Atp6v1c1 | -
V-Type ATPase, H+ Transporting, Lysosomal | ATP [cytoplasm] + H2O [cytoplasm] + 0.271337 prot_A0A0A6YVU0 [cytoplasm] + 0.136144 prot_A0A0N4SVE1 [cytoplasm] + 0.387562 prot_A0A0U1RNU9 [cytoplasm] + 0.182904 prot_A0A1Y7VLG0 [cytoplasm] + 0.138379 prot_D3YZ23 [cytoplasm] + 0.473259 prot_P57746 [cytoplasm] + 0.229364 prot_Q8BMC1 [cytoplasm] + 0.43886 prot_Q9D593 [cytoplasm] → ADP [cytoplasm] + H+ [lysosome] + Orthophosphate [cytoplasm] | several | - | Atp6v1d and Atp6v1f and Atp6v1g3 and Atp6v1c2 and Atp6v1b1 and Atp6v1a and Atp6v1e2 and Atp6v1h | -
V-Type ATPase, H+ Transporting, Lysosomal | ATP [cytoplasm] + H2O [cytoplasm] + 0.271337 prot_A0A0A6YVU0 [cytoplasm] + 0.136144 prot_A0A0N4SVE1 [cytoplasm] + 0.387562 prot_A0A0U1RNU9 [cytoplasm] + 0.182904 prot_A0A1Y7VLG0 [cytoplasm] + 0.138379 prot_D3YZ23 [cytoplasm] + 0.473259 prot_P57746 [cytoplasm] + 0.229364 prot_Q8BMC1 [cytoplasm] + 0.43886 prot_Q9D593 [cytoplasm] → ADP [cytoplasm] + H+ [lysosome] + Orthophosphate [cytoplasm] | several | - | Atp6v1d and Atp6v1f and Atp6v1c2 and Atp6v1b1 and Atp6v1e2 and Atp6v1g3 and Atp6v1h and Atp6v1a | -
V-Type ATPase, H+ Transporting, Lysosomal | ATP [cytoplasm] + H2O [cytoplasm] + 0.91529 prot_A0A0A6YVU0 [cytoplasm] + 0.459249 prot_A0A0N4SVE1 [cytoplasm] + 0.848156 prot_A0A0N4SW07 [cytoplasm] + 1.30735 prot_A0A0U1RNU9 [cytoplasm] + 0.201403 prot_A0A2I3BQD9 [cytoplasm] + 0.612651 prot_B0V2H4 [cytoplasm] + 0.46679 prot_D3YZ23 [cytoplasm] + 1.59643 prot_P57746 [cytoplasm] → ADP [cytoplasm] + H+ [lysosome] + Orthophosphate [cytoplasm] | several | - | Atp6v1d and Atp6v1f and Atp6v1g2 and Atp6v1b1 and Atp6v1h and Atp6v1e1 and Atp6v1a and Atp6v1c1 | -
V-Type ATPase, H+ Transporting, Lysosomal | ATP [cytoplasm] + H2O [cytoplasm] + 1.58785 prot_A0A0A6YVU0 [cytoplasm] + 0.796705 prot_A0A0N4SVE1 [cytoplasm] + 1.47138 prot_A0A0N4SW07 [cytoplasm] + 0.349394 prot_A0A2I3BQD9 [cytoplasm] + 1.5814 prot_B0LAC8 [cytoplasm] + 0.809787 prot_D3YZ23 [cytoplasm] + 2.76948 prot_P57746 [cytoplasm] + 1.34222 prot_Q8BMC1 [cytoplasm] → ADP [cytoplasm] + H+ [lysosome] + Orthophosphate [cytoplasm] | several | - | Atp6v1d and Atp6v1h and Atp6v1f and Atp6v1g3 and Atp6v1e1 and Atp6v1c1 and Atp6v1a and Atp6v1b2 | -
V-Type ATPase, H+ Transporting, Lysosomal | ATP [cytoplasm] + H2O [cytoplasm] + 0.271337 prot_A0A0A6YVU0 [cytoplasm] + 0.136144 prot_A0A0N4SVE1 [cytoplasm] + 0.0597058 prot_A0A2I3BQD9 [cytoplasm] + 0.270236 prot_B0LAC8 [cytoplasm] + 0.138379 prot_D3YZ23 [cytoplasm] + 0.473259 prot_P57746 [cytoplasm] + 0.229364 prot_Q8BMC1 [cytoplasm] + 0.43886 prot_Q9D593 [cytoplasm] → ADP [cytoplasm] + H+ [lysosome] + Orthophosphate [cytoplasm] | several | - | Atp6v1d and Atp6v1h and Atp6v1f and Atp6v1g3 and Atp6v1e2 and Atp6v1a and Atp6v1b2 and Atp6v1c1 | -
V-Type ATPase, H+ Transporting, Lysosomal | ATP [cytoplasm] + H2O [cytoplasm] + 1.58785 prot_A0A0A6YVU0 [cytoplasm] + 0.796705 prot_A0A0N4SVE1 [cytoplasm] + 1.47138 prot_A0A0N4SW07 [cytoplasm] + 0.349394 prot_A0A2I3BQD9 [cytoplasm] + 1.5814 prot_B0LAC8 [cytoplasm] + 0.809787 prot_D3YZ23 [cytoplasm] + 2.76948 prot_P57746 [cytoplasm] + 1.34222 prot_Q8BMC1 [cytoplasm] → ADP [cytoplasm] + H+ [lysosome] + Orthophosphate [cytoplasm] | several | - | Atp6v1d and Atp6v1f and Atp6v1g3 and Atp6v1e1 and Atp6v1a and Atp6v1h and Atp6v1c1 and Atp6v1b2 | -

Subsystem: Transport, lysosomal